Cardiolipin Biosynthesis CL(14:0/17:0/i-17:0/i-22:0) (SMP0200454)

Organism: Homo sapiens
Category: Metabolic

Reactions among these elements
1. Dihydroxyacetone phosphate + NADH => Glycerol 3-phosphate + NAD; catalyst: Glycerol-3-phosphate dehydrogenase [NAD(+)], cytoplasmic (GPD1)
2. Tetradecanoyl-CoA  + Glycerol 3-phosphate => Coenzyme A + LysoPA(14:0/0:0); catalyst: Glycerol-3-phosphate acyltransferase (GPAM), glycerol-3-phosphate acyltransferase

Proteins
Glycerol-3-phosphate dehydrogenase [NAD(+)], cytoplasmic (GPD1, P21695); 1-Acyl-sn-glycerol-3-phosphate acyltransferase epsilon (AGPAT5, Q9NUQ2); Phosphatidate cytidylyltransferase 2 (CDS2, O95674); CDP-diacylglycerol--glycerol-3-phosphate 3-phosphatidyltransferase, mitochondrial (PGS1, Q32NB8); Phosphatidylglycerophosphatase and protein-tyrosine phosphatase 1 (PTPMT1, Q8WUK0); Cardiolipin synthase (CRLS1, Q9UJA2); Glycerol-3-phosphate acyltransferase

Genes in the diagram
GPAM

Metabolites
CDP-DG(i-17:0/i-22:0); Coenzyme A; Cytidine monophosphate; Cytidine triphosphate; Dihydroxyacetone phosphate; Glycerol 3-phosphate; Heptadecanoyl-CoA; Hydrogen Ion; LysoPA(14:0/0:0); NAD; NADH; PG(16:0/16:0); PGP(14:0/17:0); Phosphate; Pyrophosphate; Tetradecanoyl-CoA ; Water

Description
Cardiolipin (CL) is an important component of the inner mitochondrial membrane where it constitutes about 20% of the total lipid composition. It is essential for the optimal function of numerous enzymes that are involved in mitochondrial energy metabolism (Wikipedia). Cardiolipin biosynthesis occurs mainly in the mitochondria, but there also exists an alternative synthesis route for CDP-diacylglycerol that takes place in the endoplasmic reticulum. This second route may supplement this pathway. All membrane-localized enzymes are coloured dark green in the image. First, dihydroxyacetone phosphate (or glycerone phosphate) from glycolysis is used by the cytosolic enzyme glycerol-3-phosphate dehydrogenase [NAD(+)] to synthesize sn-glycerol 3-phosphate. Second, the mitochondrial outer membrane enzyme glycerol-3-phosphate acyltransferase esterifies an acyl-group to the sn-1 position of sn-glycerol 3-phosphate to form 1-acyl-sn-glycerol 3-phosphate (lysophosphatidic acid or LPA). Third, the enzyme 1-acyl-sn-glycerol-3-phosphate acyltransferase converts LPA into phosphatidic acid (PA or 1,2-diacyl-sn-glycerol 3-phosphate) by esterifying an acyl-group to the sn-2 position of the glycerol backbone. PA is then transferred to the inner mitochondrial membrane to continue cardiolipin synthesis. Fourth, magnesium-dependent phosphatidate cytidylyltransferase catalyzes the conversion of PA into CDP-diacylglycerol. Fifth, CDP-diacylglycerol--glycerol-3-phosphate 3-phosphatidyltransferase synthesizes phosphatidylglycerophosphate (PGP). Sixth, phosphatidylglycerophosphatase and protein-tyrosine phosphatase dephosphorylates PGP to form phosphatidylglycerol (PG). Last, cardiolipin synthase catalyzes the synthesis of cardiolipin by transferring a phosphatidyl group from a second CDP-diacylglycerol to PG. It requires a divalent metal cation cofactor.

References
PMID 16678169, PMID 21173190, PMID 22409430, PMID 16460752, PMID 24549054, PMID 7772607, PMID 14702039, PMID 17974005